One subsystem of Path2Models BMID000000141007, a genome-scale metabolic model of Bradyrhizobium sp. (strain ORS278): 4 reactions and 13 genes.
The model assigns no subsystems; reactions are grouped by the KEGG pathway of their KEGG reaction, so a group may be only a fragment of its pathway. Arrows are two-way because the pipeline did not curate directions.

- H2O + 2,3-didehydroadipoyl-CoA <-> 3-hydroxyadipyl-CoA in the intracellular. (3S)-3-hydroxyacyl-CoA hydro-lyase (EC 4.2.1.17), encoded by BRADO2663 or BRADO3139 or BRADO6723. KEGG R06942.
- H(+) + NADH(2-) + 3-oxoadipyl-CoA(5-) <-> 3-hydroxyadipyl-CoA + NAD(+) in the intracellular. (S)-3-hydroxyacyl-CoA:NAD+ oxidoreductase (EC 1.1.1.157, 1.1.1.35), encoded by BRADO2315 or BRADO3444 or BRADO6490 or BRADO6723. KEGG R06941.
- diphosphate(3-) + AMP + cis-3,4-dehydroadipyl-CoA <-> CoA + adipate(2-) + ATP in the intracellular. R06944 (EC 6.2.1.-), encoded by BRADO1715. KEGG R06944.
- H2O + hexano-6-lactone <-> H(+) + 6-hydroxyhexanoate in the intracellular. epsilon-Caprolactone lactonohydrolase (EC 3.1.1.-, 3.1.1.17), encoded by BRADO2487 or BRADO2582 or BRADO3863 or BRADO4769 or BRADO5762 or BRADO6760. KEGG R03751.

Subsystem: Caprolactam degradation